1,2-propanediol biosynthesis from lactate (engineered) in an organism or community that the file does not name
Subsystem of C_acetobutylicum (DriesClose/Validation-PaRMMoSaHN), a genome-scale metabolic model of an organism or community that the file does not name. It holds 3 reactions and 2 genes.

1. Propane-1,2-diol:NAD+ 1-oxidoreductase (rxn01879_c0), EC 1.1.1.21, 1.1.1.139
   NADP + 1,2-Propanediol <-> H+ + NADPH + Lactaldehyde  (cytosol)
   Genes: BCPNCO_10105

2. propanal:NAD+ oxidoreductase (CoA-acylating) (rxn09944_c0), EC 1.2.1.87
   NAD + CoA + Propanal <-> H+ + NADH + Propionyl-CoA  (cytosol)
   Genes: BCPNCO_19285

3. Propane-1,2-diol:NAD+ 1-oxidoreductase (rxn15345_c0), EC 1.1.1.21, 1.1.1.139
   NADP + (2S)-propane-1,2-diol <-> H+ + NADPH + L-Lactaldehyde  (cytosol)
   Genes: BCPNCO_10105

Genes: BCPNCO_10105, BCPNCO_19285